Purine and Pyrimidine Biosynthesis in Bacillus subtilis subsp. subtilis str. 168
Subsystem of SvH1_transposed_filled_constrained (YahyaFarooqi/AntiGEM), a genome-scale metabolic model of Bacillus subtilis subsp. subtilis str. 168. It holds 16 reactions and 15 genes.
The model file names no subsystems; reactions are grouped by the subsystem or pathway that their identifiers have in BiGG, VMH, KEGG or MetaCyc, so a group may be only a fragment of its pathway.

1. Aspartate carbamoyltransferase, EC 2.1.3.2
   L-Aspartate + Carbamoyl phosphate => N-Carbamoyl-L-aspartate + H+ + Phosphate  (cytosol)
   Genes: pyrB [BSU15490]

2. Dihydroorotase, EC 3.5.2.3
   N-Carbamoyl-L-aspartate + H+ => (S)-Dihydroorotate + H2O  (cytosol)
   Genes: pyrC [BSU15500]

3. Dihydoorotic acid dehydrogenase  irreversible, EC 1.3.99.11
   (S)-Dihydroorotate + O2 => Hydrogen peroxide + Orotate  (cytosol)
   Genes: pyrK [BSU15530] and pyrD [BSU15540]

4. Orotate phosphoribosyltransferase, EC 2.4.2.10
   Orotate + 5-Phospho-alpha-D-ribose 1-diphosphate => Orotidine 5'-phosphate + Diphosphate  (cytosol)
   Genes: pyrE [BSU15560]

5. Orotidine-5'-phosphate decarboxylase, EC 4.1.1.23
   H+ + Orotidine 5'-phosphate => CO2 + UMP  (cytosol)
   Genes: pyrF [BSU15550]

6. Glutamine phosphoribosyldiphosphate amidotransferase, EC 2.4.2.14
   L-Glutamine + H2O + 5-Phospho-alpha-D-ribose 1-diphosphate => L-Glutamate + Diphosphate + 5-Phospho-beta-D-ribosylamine  (cytosol)
   Genes: purF [BSU06490]

7. Phosphoribosylglycinamide synthase, EC 6.3.4.13
   ATP + Glycine + 5-Phospho-beta-D-ribosylamine => ADP + N1-(5-Phospho-D-ribosyl)glycinamide + H+ + Phosphate  (cytosol)
   Genes: purD [BSU06530]

8. Phosphoribosylglycinamide formyltransferase, EC 2.1.2.2
   10-Formyltetrahydrofolate + N1-(5-Phospho-D-ribosyl)glycinamide => N2-Formyl-N1-(5-phospho-D-ribosyl)glycinamide + H+ + 5,6,7,8-Tetrahydrofolate  (cytosol)
   Genes: purN [BSU06510]

9. Phosphoribosylaminoimidazolesuccinocarboxamide synthase, EC 6.3.2.6
   5-amino-1-(5-phospho-D-ribosyl)imidazole-4-carboxylate + L-Aspartate + ATP => (S)-2-[5-Amino-1-(5-phospho-D-ribosyl)imidazole-4-carboxamido]succinate + ADP + H+ + Phosphate  (cytosol)
   Genes: purC [BSU06450]

10. Adenylosuccinate lyase, EC 4.3.2.2
   (S)-2-[5-Amino-1-(5-phospho-D-ribosyl)imidazole-4-carboxamido]succinate => 5-Amino-1-(5-Phospho-D-ribosyl)imidazole-4-carboxamide + Fumarate  (cytosol)
   Genes: purB [BSU06440]

11. Phosphoribosylaminoimidazolecarboxamide formyltransferase, EC 2.1.2.3
   10-Formyltetrahydrofolate + 5-Amino-1-(5-Phospho-D-ribosyl)imidazole-4-carboxamide => 5-Formamido-1-(5-phospho-D-ribosyl)imidazole-4-carboxamide + 5,6,7,8-Tetrahydrofolate  (cytosol)
   Genes: purH [BSU06520]

12. IMP cyclohydrolase, EC 2.1.2.3, 3.5.4.10
   5-Formamido-1-(5-phospho-D-ribosyl)imidazole-4-carboxamide => H2O + IMP  (cytosol)
   Genes: purH [BSU06520]

13. Adenylosuccinate synthase, EC 6.3.4.4
   L-Aspartate + GTP + IMP => N6-(1,2-Dicarboxyethyl)-AMP + GDP + 2 H+ + Phosphate  (cytosol)
   Genes: purA [BSU40420]

14. Adenylsuccinate lyase, EC 4.3.2.2
   N6-(1,2-Dicarboxyethyl)-AMP => AMP + Fumarate  (cytosol)
   Genes: purB [BSU06440]

15. IMP dehydrogenase, EC 1.1.1.205
   H2O + IMP + NAD+ => H+ + NADH + Xanthosine 5'-phosphate  (cytosol)
   Genes: guaB [BSU00090]

16. GMP synthase, EC 6.3.5.2
   ATP + L-Glutamine + H2O + Xanthosine 5'-phosphate => AMP + L-Glutamate + GMP + 2 H+ + Diphosphate  (cytosol)
   Genes: guaA [BSU06360]